Bile acid metabolism in Listeria monocytogenes
Subsystem of Listeria_monocytogenes_FSL_R2_561 (opencobra/cobratoolbox), a genome-scale metabolic model of Listeria monocytogenes. It holds 4 reactions and 1 gene.

reaction | equation | compartment | EC | gene rule | PMID
Glycochenodeoxycholate hydrolysis by bile salt hydrolase (EC 3.5.1.24) | glycochenodeoxycholate + H2O → chenodeoxycholate + Glycine + H+ | extracellular space | - | 393126.4.peg.246 | -
Glycocholate hydrolysis by bile salt hydrolase (EC 3.5.1.24) | glycocholate + H2O → Cholate + Glycine + H+ | extracellular space | - | 393126.4.peg.246 | -
Taurochenodeoxycholate hydrolysis by bile salt hydrolase (EC 3.5.1.24, EC 3.5.1.74) | H2O + taurochenodeoxycholate → chenodeoxycholate + H+ + Taurine | extracellular space | - | 393126.4.peg.246 | -
Taurocholate hydrolysis by bile salt hydrolase (EC 3.5.1.24) | H2O + taurocholate → Cholate + H+ + Taurine | extracellular space | - | 393126.4.peg.246 | -